bin17_IDBA_re-assembly_contigs.fa_assembly.RAST.mdl (vicru93/Community-scale-metabolic-modelling-in-AD): Amino sugar and nucleotide sugar metabolism
Organism: an organism or community that the file does not name
13 reactions and 25 genes.
The model file names no subsystems; reactions are grouped by the subsystem or pathway that their identifiers have in BiGG, VMH, KEGG or MetaCyc, so a group may be only a fragment of its pathway.

1. CDPglucose 4,6-hydro-lyase, EC 4.2.1.45
   CDP-glucose => H2O + CDP-4-dehydro-6-deoxy-D-glucose  (cytosol)
   Genes: bin17_IDBA_re-assembly_contigs.fa_assembly.RAST.CDS.1187 and bin17_IDBA_re-assembly_contigs.fa_assembly.RAST.CDS.1187_mRNA
   Rhea 17154, 17156; KEGG R02426; MetaNetX MNXR96556

2. N-Acetyl-D-glucosamine-6-phosphate amidohydrolase, EC 3.5.1.25
   H2O + N-Acetyl-D-glucosamine 6-phosphate <=> Acetate + D-Glucosamine phosphate  (cytosol)
   Genes: bin17_IDBA_re-assembly_contigs.fa_assembly.RAST.CDS.477_mRNA and bin17_IDBA_re-assembly_contigs.fa_assembly.RAST.CDS.477 and bin17_IDBA_re-assembly_contigs.fa_assembly.RAST.CDS.732_mRNA and bin17_IDBA_re-assembly_contigs.fa_assembly.RAST.CDS.732
   Rhea 22937, 22939; KEGG R02059; MetaNetX MNXR95528

3. D-glucosamine-6-phosphate aminohydrolase (ketol isomerizing), EC 3.5.99.6
   H2O + D-Glucosamine phosphate => NH3 + D-fructose-6-phosphate  (cytosol)
   Genes: (bin17_IDBA_re-assembly_contigs.fa_assembly.RAST.CDS.564_mRNA and bin17_IDBA_re-assembly_contigs.fa_assembly.RAST.CDS.564 and bin17_IDBA_re-assembly_contigs.fa_assembly.RAST.CDS.730 and bin17_IDBA_re-assembly_contigs.fa_assembly.RAST.CDS.730_mRNA) or (bin17_IDBA_re-assembly_contigs.fa_assembly.RAST.CDS.855 and bin17_IDBA_re-assembly_contigs.fa_assembly.RAST.CDS.855_mRNA)
   KEGG R00765; MetaNetX MNXR138459

4. D-Glucosamine 1-phosphate 1,6-phosphomutase, EC 5.4.2.10
   D-Glucosamine1-phosphate <=> D-Glucosamine phosphate  (cytosol)
   Genes: bin17_IDBA_re-assembly_contigs.fa_assembly.RAST.CDS.1602 and bin17_IDBA_re-assembly_contigs.fa_assembly.RAST.CDS.1602_mRNA
   Rhea 23427; KEGG R02060; MetaNetX MNXR102526

5. Acetyl-CoA:D-glucosamine-1-phosphate N-acetyltransferase, EC 2.3.1.157
   Acetyl-CoA + D-Glucosamine1-phosphate => CoA + H+ + N-Acetyl-D-glucosamine1-phosphate  (cytosol)
   Genes: bin17_IDBA_re-assembly_contigs.fa_assembly.RAST.CDS.223
   Rhea 13728; KEGG R05332; MetaNetX MNXR109490, MNXR138455

6. UTP:N-acetyl-alpha-D-glucosamine-1-phosphate uridylyltransferase, EC 2.7.7.23
   UTP + N-Acetyl-D-glucosamine1-phosphate => PPi + UDP-N-acetylglucosamine  (cytosol)
   Genes: bin17_IDBA_re-assembly_contigs.fa_assembly.RAST.CDS.223
   Rhea 13510, 13512; KEGG R00416; MetaNetX MNXR106519, MNXR138899

7. UDP-N-acetyl-D-glucosamine 2-epimerase, EC 5.1.3.14, 3.2.1.183
   H2O + UDP-N-acetylglucosamine => UDP + N-Acetyl-D-mannosamine  (cytosol)
   Genes: bin17_IDBA_re-assembly_contigs.fa_assembly.RAST.CDS.1504 and bin17_IDBA_re-assembly_contigs.fa_assembly.RAST.CDS.1504_mRNA
   Rhea 30686; KEGG R00414; MetaNetX MNXR105025

8. phosphoenolpyruvate:N-acetyl-D-mannosamine C-(1-carboxyvinyl)transferase (phosphate-hydrolysing, 2-carboxy-2-oxoethyl-forming), EC 2.5.1.56, 4.1.3.19
   H2O + Phosphoenolpyruvate + N-Acetyl-D-mannosamine => Phosphate + Neu5Ac  (cytosol)
   Genes: bin17_IDBA_re-assembly_contigs.fa_assembly.RAST.CDS.1372 and bin17_IDBA_re-assembly_contigs.fa_assembly.RAST.CDS.1183
   Rhea 19276; KEGG R01804; MetaNetX MNXR95297

9. N-acetyl-D-glucosamine 2-epimerase, EC 5.1.3.8, 2.7.1.59
   N-Acetyl-D-glucosamine <=> N-Acetyl-D-mannosamine  (cytosol)
   Genes: bin17_IDBA_re-assembly_contigs.fa_assembly.RAST.CDS.1069 and bin17_IDBA_re-assembly_contigs.fa_assembly.RAST.CDS.1069_mRNA
   Rhea 17420, 17418; KEGG R01207, R01201; MetaNetX MNXR95247, MNXR95249

10. UDP-N-acetyl-D-glucosamine 2-epimerase, EC 5.1.3.14
   UDP-N-acetylglucosamine <=> UDP-N-acetyl-D-mannosamine  (cytosol)
   Genes: bin17_IDBA_re-assembly_contigs.fa_assembly.RAST.CDS.1504 and bin17_IDBA_re-assembly_contigs.fa_assembly.RAST.CDS.1504_mRNA
   Rhea 17216; KEGG R00420; MetaNetX MNXR105024, MNXR141025

11. Phosphoenolpyruvate:UDP-N-acetyl-D-glucosamine 1-carboxyvinyl-transferase, EC 2.5.1.7
   UDP-N-acetylglucosamine + Phosphoenolpyruvate => Phosphate + UDP-N-acetylglucosamine enolpyruvate  (cytosol)
   Genes: bin17_IDBA_re-assembly_contigs.fa_assembly.RAST.CDS.549 and bin17_IDBA_re-assembly_contigs.fa_assembly.RAST.CDS.549_mRNA
   Rhea 18682, 18684; KEGG R00660; MetaNetX MNXR105032

12. UDP-N-acetylmuramate:NADP+ oxidoreductase, EC 1.3.1.98, 1.1.1.158
   NADPH + H+ + UDP-N-acetylglucosamine enolpyruvate => NADP + UDP-MurNAc  (cytosol)
   Rhea 12250, 12251; KEGG R03192; MetaNetX MNXR105041, MNXR141027

13. UDP-N-acetyl-D-glucosamine:NAD+ 6-oxidoreductase, EC 1.1.1.136
   H2O + 2 NAD + UDP-N-acetylglucosamine <=> 2 NADH + 3 H+ + UDP-N-acetyl-D-glucosaminouronate  (cytosol)
   Genes: bin17_IDBA_re-assembly_contigs.fa_assembly.RAST.CDS.476_mRNA and bin17_IDBA_re-assembly_contigs.fa_assembly.RAST.CDS.476
   Rhea 13326, 13328; KEGG R00421; MetaNetX MNXR106521, MNXR138973

Genes: bin17_IDBA_re-assembly_contigs.fa_assembly.RAST.CDS.1187, bin17_IDBA_re-assembly_contigs.fa_assembly.RAST.CDS.1187_mRNA, bin17_IDBA_re-assembly_contigs.fa_assembly.RAST.CDS.1504, bin17_IDBA_re-assembly_contigs.fa_assembly.RAST.CDS.1504_mRNA, bin17_IDBA_re-assembly_contigs.fa_assembly.RAST.CDS.477_mRNA, bin17_IDBA_re-assembly_contigs.fa_assembly.RAST.CDS.477, bin17_IDBA_re-assembly_contigs.fa_assembly.RAST.CDS.732_mRNA, bin17_IDBA_re-assembly_contigs.fa_assembly.RAST.CDS.732, bin17_IDBA_re-assembly_contigs.fa_assembly.RAST.CDS.1372, bin17_IDBA_re-assembly_contigs.fa_assembly.RAST.CDS.1183, bin17_IDBA_re-assembly_contigs.fa_assembly.RAST.CDS.564_mRNA, bin17_IDBA_re-assembly_contigs.fa_assembly.RAST.CDS.564, bin17_IDBA_re-assembly_contigs.fa_assembly.RAST.CDS.730, bin17_IDBA_re-assembly_contigs.fa_assembly.RAST.CDS.730_mRNA, bin17_IDBA_re-assembly_contigs.fa_assembly.RAST.CDS.855, bin17_IDBA_re-assembly_contigs.fa_assembly.RAST.CDS.855_mRNA, bin17_IDBA_re-assembly_contigs.fa_assembly.RAST.CDS.549, bin17_IDBA_re-assembly_contigs.fa_assembly.RAST.CDS.549_mRNA, bin17_IDBA_re-assembly_contigs.fa_assembly.RAST.CDS.476_mRNA, bin17_IDBA_re-assembly_contigs.fa_assembly.RAST.CDS.476, bin17_IDBA_re-assembly_contigs.fa_assembly.RAST.CDS.223, bin17_IDBA_re-assembly_contigs.fa_assembly.RAST.CDS.1069, bin17_IDBA_re-assembly_contigs.fa_assembly.RAST.CDS.1069_mRNA, bin17_IDBA_re-assembly_contigs.fa_assembly.RAST.CDS.1602, bin17_IDBA_re-assembly_contigs.fa_assembly.RAST.CDS.1602_mRNA